AGORA2 Burkholderia cenocepacia AU 1054: Folate metabolism
Organism: Burkholderia cenocepacia AU 1054
30 reactions and 39 genes.

1. 4-amino-4-deoxychorismate synthase, EC 2.6.1.85
   chorismate + L-glutamine → 4-amino-4-deoxychorismate + L-glutamate  (cytosol)
   Genes: 331271.8.2698_21.peg or 331271.8.280_22.peg

2. 4-aminobenzoate synthase, EC 4.1.3.38
   4-amino-4-deoxychorismate → 4-Aminobenzoate + H+ + Pyruvate  (cytosol)
   Genes: 331271.8.280_22.peg

3. dihydropteroate synthase, EC 2.5.1.15
   2-Amino-4-hydroxy-6-hydroxymethyl-7,8-dihydropteridine + 4-Aminobenzoate → Dihydropteroate + H2O  (cytosol)
   Genes: (BCEN_RS04045 or WP_050768784.1) or WP_011544884.1

4. dihydrofolate synthase, EC 6.3.2.12
   ATP + Dihydropteroate + L-glutamate → ADP + 7,8-Dihydrofolate + H+ + phosphate  (cytosol)
   Genes: 331271.8.4591_11_19.peg

5. dihydrofolate reductase, EC 1.5.1.3
   7,8-Dihydrofolate + NADP+ ⇌ Folate + NADPH  (cytosol)
   Genes: BCEN_RS25310 or (WP_041489385.1 or BCEN_RS02980)

6. Dihydrofolate Reductase, EC 1.5.1.3
   7,8-Dihydrofolate + H+ + NADPH ⇌ NADP+ + 5,6,7,8-Tetrahydrofolate  (cytosol)
   Genes: 331271.8.2108_17.peg or 331271.8.615_12.peg

7. 5-Formyltetrahydrofolate:L-glutamate N-formiminotransferase
   5-formyltetrahydrofolate(2-) + L-glutamate ⇌ H+ + N-Formyl-L-glutamate + 5,6,7,8-Tetrahydrofolate  (cytosol)
   Genes: BCEN_RS12505 or WP_011546486.1

8. TetrahydrofolateL-glutamate gamma-ligase (ADP-forming), EC 6.3.2.17
   ATP + L-glutamate + 5,6,7,8-Tetrahydrofolate → ADP + H+ + phosphate + Tetrahydrofolyl-[Glu](2)  (cytosol)
   Genes: 331271.8.4591_11_19.peg

9. Glutamate formiminotransferase (EC 2.1.2.5) @ Glutamate formyltransferase
   5-Formiminotetrahydrofolate + L-glutamate ⇌ N-Formimidoyl-L-glutamate + H+ + 5,6,7,8-Tetrahydrofolate  (cytosol)
   Genes: BCEN_RS12505 or WP_011546486.1

10. Glycine Cleavage System, EC 2.1.2.10
   Glycine + NAD+ + 5,6,7,8-Tetrahydrofolate → CO2 + 5,10-Methylenetetrahydrofolate + NADH + Ammonium  (cytosol)
   Genes: (WP_011544722.1 or WP_011549805.1 or WP_011547140.1) or (BCEN_RS09450 or WP_011546012.1)

11. methylenetetrahydrofolate reductase NADPH2, EC 1.5.1.20
   5-Methyltetrahydrofolate + NADP+ ⇌ 2 H+ + 5,10-Methylenetetrahydrofolate + NADPH  (cytosol)
   Genes: BCEN_RS14150

12. Methylenetetrahydrofolate Dehydrogenase (NADP), EC 1.5.1.5
   5,10-Methylenetetrahydrofolate + NADP+ ⇌ 5,10-Methenyltetrahydrofolate + NADPH  (cytosol)
   Genes: BCEN_RS29300 and BCEN_RS29300

13. aminomethyltransferase
   5-formyltetrahydrofolate(2-) + H+ ⇌ H2O + 5,10-Methenyltetrahydrofolate  (cytosol)
   Genes: BCEN_RS09450 or WP_011546012.1

14. Methenyltetrahydrofolate Cyclohydrolase, EC 3.5.4.9
   H2O + 5,10-Methenyltetrahydrofolate ⇌ 10-Formyltetrahydrofolate + H+  (cytosol)
   Genes: BCEN_RS29300 and BCEN_RS29300

15. Folylpolyglutamate Synthetase (10Fthf), EC 6.3.2.17
   10-Formyltetrahydrofolate + ATP + 4 L-glutamate → 10-formyltetrahydrofolate-[Glu](5) + ADP + 3 H2O + H+ + phosphate  (cytosol)
   Genes: BCEN_RS21855 and BCEN_RS21855

16. formyltetrahydrofolate deformylase, EC 3.5.1.10
   10-Formyltetrahydrofolate + H2O → Formate + H+ + 5,6,7,8-Tetrahydrofolate  (cytosol)
   Genes: WP_011546230.1 or WP_011547106.1 or BCEN_RS16430 or BCEN_RS10785

17. Formate:dihydrofolate ligase (ADP-forming)
   ATP + 7,8-Dihydrofolate + Formate ⇌ 10-Formyldihydrofolate + ADP + phosphate  (cytosol)
   Genes: queC [WP_011546481.1]

18. rxn03005
   N2-Formyl-N1-(5-phospho-D-ribosyl)glycinamide + 2 H+ + 5,6,7,8-Tetrahydrofolate ⇌ N1-(5-Phospho-D-ribosyl)glycinamide + H2O + 5,10-Methenyltetrahydrofolate  (cytosol)
   Genes: BCEN_RS09450 or WP_011546012.1

19. dihydropteroate synthase, EC 2.5.1.15
   2-Amino-4-hydroxy-6-hydroxymethyl-7,8-dihydropteridine diphosphate + 4-Aminobenzoate → Dihydropteroate + Diphosphate  (cytosol)
   Genes: 331271.8.837.peg

20. alkaline phosphatase (Dihydroneopterin), EC 3.1.3.1
   7,8-dihydroneopterin 3-triphosphate(4-) + 3 H2O → Dihydroneopterin + 2 H+ + 3 phosphate  (cytosol)
   Genes: WP_041489177.1 or BCEN_RS03585

21. dihydroneopterin aldolase, EC 4.1.2.25
   Dihydroneopterin → 2-Amino-4-hydroxy-6-hydroxymethyl-7,8-dihydropteridine + glycolaldehyde  (cytosol)
   Genes: 331271.8.2479_7.peg

22. 2-amino-4-hydroxy-6-hydroxymethyldihydropteridine diphosphokinase, EC 2.7.6.3
   2-Amino-4-hydroxy-6-hydroxymethyl-7,8-dihydropteridine + ATP → 2-Amino-4-hydroxy-6-hydroxymethyl-7,8-dihydropteridine diphosphate + AMP + H+  (cytosol)
   Genes: 331271.8.283.peg

23. Meso-diaminopimelate D-dehydrogenase, EC 1.4.1.16
   meso-2,6-Diaminoheptanedioate + H2O + NADP+ ⇌ H+ + L-2-Amino-6-oxopimelate + NADPH + Ammonium  (cytosol)
   Genes: 331271.8.3616.peg or 331271.8.5831.peg

24. Dihydroneopterin triphosphate pyrophosphatase, EC 3.6.1.-
   7,8-dihydroneopterin 3-triphosphate(4-) + H2O → Dihydroneopterin monophosphate + H+ + Diphosphate  (cytosol)

25. Dihydroneopterin monophosphate dephosphorylase, EC 3.6.1.-
   Dihydroneopterin monophosphate + H2O → Dihydroneopterin + phosphate  (cytosol)

26. 5-Formethyltetrahydrofolate Cyclo-Ligase, EC 6.3.3.2
   5-formyltetrahydrofolate(2-) + ATP → ADP + 5,10-Methenyltetrahydrofolate + phosphate  (cytosol)
   Genes: (WP_011546426.1 or BCEN_RS12050) or WP_011546823.1

27. GTP 7, 8-8, 9-Dihydrolase, EC 3.5.4.16
   GTP + H2O → Formamidopyrimidine nucleoside triphosphate  (cytosol)
   Genes: BCEN_RS25305 or (BCEN_RS22270 or BCEN_RS15135)

28. Formamidopyrimidine Nucleoside Triphosphate 7, 8-8, 9-Dihydrolase, EC 3.5.4.16
   Formamidopyrimidine nucleoside triphosphate + H2O → 2,5-Diaminopyrimidine nucleoside triphosphate + Formate + H+  (cytosol)
   Genes: BCEN_RS25305 or (BCEN_RS22270 or BCEN_RS15135)

29. GTP 7, 8-8, 9-Dihydrolase, EC 3.5.4.16
   2,5-Diaminopyrimidine nucleoside triphosphate → 2,5-Diamino-6-(5-triphosphoryl-3,4-trihydroxy-2-oxopentyl)- amino-4-oxopyrimidine  (cytosol)
   Genes: BCEN_RS25305 or (BCEN_RS22270 or BCEN_RS15135)

30. 2-Amino-4-Hydroxy-6- (Erythro-1, 2, 3-Trihydroxypropyl) Dihydropteridine Triphosphate 7, 8-8, 9-Dihydrolase, EC 3.5.4.16
   7,8-dihydroneopterin 3-triphosphate(4-) + H2O → 2,5-Diamino-6-(5-triphosphoryl-3,4-trihydroxy-2-oxopentyl)- amino-4-oxopyrimidine  (cytosol)
   Genes: BCEN_RS25305 or (BCEN_RS22270 or BCEN_RS15135)

Genes: BCEN_RS12505, WP_011546486.1, 331271.8.280_22.peg, 331271.8.2698_21.peg, WP_041489177.1, BCEN_RS03585, 331271.8.3616.peg, 331271.8.5831.peg, BCEN_RS25310, WP_041489385.1, BCEN_RS02980, 331271.8.2108_17.peg, 331271.8.615_12.peg, 331271.8.4591_11_19.peg, 331271.8.2479_7.peg, BCEN_RS04045, WP_050768784.1, WP_011544884.1, queC, 331271.8.837.peg, BCEN_RS09450, WP_011546012.1, BCEN_RS21855, WP_011546426.1, BCEN_RS12050, WP_011546823.1, WP_011546230.1, WP_011547106.1, BCEN_RS16430, BCEN_RS10785, WP_011544722.1, WP_011549805.1, WP_011547140.1, 331271.8.283.peg, BCEN_RS14150, BCEN_RS29300, BCEN_RS25305, BCEN_RS22270, BCEN_RS15135